Fatty acid elongation in Acidiphilium multivorum AIU301
Subsystem of KBase model GCF_000202835.1, a genome-scale metabolic model of Acidiphilium multivorum AIU301. It holds 18 reactions and 12 genes.
The model file names no subsystems; reactions are grouped by the subsystem or pathway that their identifiers have in BiGG, VMH, KEGG or MetaCyc, so a group may be only a fragment of its pathway.

1. (S)-3-Hydroxyhexadecanoyl-CoA:NAD+ oxidoreductase, EC 1.1.1.211, 1.1.1.35
   NAD + (S)-3-Hydroxyhexadecanoyl-CoA <-> NADH + H+ + 3-Oxopalmitoyl-CoA  (cytosol)
   Genes: ACMV_RS01375 and ACMV_RS00030 and ACMV_RS00815
   KEGG R04737

2. myristoyl-CoA:acetylCoA C-myristoyltransferase, EC 2.3.1.155, 2.3.1.16
   Acetyl-CoA + Myristoyl-CoA <-> CoA + 3-Oxopalmitoyl-CoA  (cytosol)
   Genes: ACMV_RS13550 and ACMV_RS06430 and ACMV_RS08080 and ACMV_RS00025
   KEGG R03991

3. Hexanoyl-CoA:acetyl-CoA C-acyltransferase, EC 2.3.1.16
   Acetyl-CoA + Hexanoyl-CoA <-> CoA + 3-Oxooctanoyl-CoA  (cytosol)
   Genes: ACMV_RS13550 and ACMV_RS06430 and ACMV_RS08080 and ACMV_RS00025
   KEGG R04747

4. (S)-Hydroxyoctanoyl-CoA:NAD+ oxidoreductase, EC 1.1.1.211, 1.1.1.35
   NAD + (S)-Hydroxyoctanoyl-CoA <-> NADH + H+ + 3-Oxooctanoyl-CoA  (cytosol)
   Genes: ACMV_RS01375 and ACMV_RS00030 and ACMV_RS00815
   KEGG R04745

5. (S)-Hydroxydecanoyl-CoA hydro-lyase, EC 4.2.1.17, 4.2.1.74
   (S)-Hydroxydecanoyl-CoA <-> H2O + (2E)-Decenoyl-CoA  (cytosol)
   Genes: ACMV_RS01375 and ACMV_RS18200 and ACMV_RS15320 and ACMV_RS07415
   KEGG R04744

6. (S)-3-Hydroxydodecanoyl-CoA hydro-lyase, EC 4.2.1.17, 4.2.1.74
   (S)-3-Hydroxydodecanoyl-CoA <-> H2O + (2E)-Dodecenoyl-CoA  (cytosol)
   Genes: ACMV_RS01375 and ACMV_RS18200 and ACMV_RS15320 and ACMV_RS07415
   KEGG R04170

7. (S)-3-Hydroxytetradecanoyl-CoA:NAD+ oxidoreductase, EC 1.1.1.211, 1.1.1.35
   NAD + (S)-3-Hydroxytetradecanoyl-CoA <-> NADH + H+ + 3-Oxotetradecanoyl-CoA  (cytosol)
   Genes: ACMV_RS01375 and ACMV_RS00030 and ACMV_RS00815
   KEGG R04739

8. Lauroyl-CoA:acetyl-CoA C-acyltransferase, EC 2.3.1.16
   Acetyl-CoA + Lauroyl-CoA <-> CoA + 3-Oxotetradecanoyl-CoA  (cytosol)
   Genes: ACMV_RS13550 and ACMV_RS06430 and ACMV_RS08080 and ACMV_RS00025
   KEGG R03858

9. (S)-3-Hydroxyhexadecanoyl-CoA hydro-lyase, EC 4.2.1.17, 4.2.1.74
   (S)-3-Hydroxyhexadecanoyl-CoA <-> H2O + (2E)-Hexadecenoyl-CoA  (cytosol)
   Genes: ACMV_RS01375 and ACMV_RS18200 and ACMV_RS15320 and ACMV_RS07415
   KEGG R04738

10. (S)-Hydroxydecanoyl-CoA:NAD+ oxidoreductase, EC 1.1.1.211, 1.1.1.35
   NAD + (S)-Hydroxydecanoyl-CoA <-> NADH + H+ + 3-Oxodecanoyl-CoA  (cytosol)
   Genes: ACMV_RS01375 and ACMV_RS00030 and ACMV_RS00815
   KEGG R04743

11. Octanoyl-CoA:acetyl-CoA C-acyltransferase, EC 2.3.1.16
   Acetyl-CoA + Octanoyl-CoA <-> CoA + 3-Oxodecanoyl-CoA  (cytosol)
   Genes: ACMV_RS13550 and ACMV_RS06430 and ACMV_RS08080 and ACMV_RS00025
   KEGG R03778

12. (S)-Hydroxyoctanoyl-CoA hydro-lyase, EC 4.2.1.17, 4.2.1.74
   (S)-Hydroxyoctanoyl-CoA <-> H2O + (2E)-Octenoyl-CoA  (cytosol)
   Genes: ACMV_RS01375 and ACMV_RS18200 and ACMV_RS15320 and ACMV_RS07415
   KEGG R04746

13. Decanoyl-CoA:acetyl-CoA C-acyltransferase, EC 2.3.1.16
   Acetyl-CoA + Decanoyl-CoA <-> CoA + 3-Oxododecanoyl-CoA  (cytosol)
   Genes: ACMV_RS13550 and ACMV_RS06430 and ACMV_RS08080 and ACMV_RS00025
   KEGG R04742

14. (S)-3-Hydroxydodecanoyl-CoA:NAD+ oxidoreductase, EC 1.1.1.211, 1.1.1.35
   NAD + (S)-3-Hydroxydodecanoyl-CoA <-> NADH + H+ + 3-Oxododecanoyl-CoA  (cytosol)
   Genes: ACMV_RS01375 and ACMV_RS00030 and ACMV_RS00815
   KEGG R04741

15. (S)-Hydroxyhexanoyl-CoA:NAD+ oxidoreductase, EC 1.1.1.211, 1.1.1.35
   NAD + (S)-Hydroxyhexanoyl-CoA <-> NADH + H+ + 3-Oxohexanoyl-CoA  (cytosol)
   Genes: ACMV_RS01375 and ACMV_RS00030 and ACMV_RS00815
   KEGG R04748

16. butanoyl-CoA:acetyl-CoA C-butanoyltransferase, EC 2.3.1.16, 2.3.1.9
   Acetyl-CoA + Butyryl-CoA <-> CoA + 3-Oxohexanoyl-CoA  (cytosol)
   Genes: (ACMV_RS13550 and ACMV_RS06430 and ACMV_RS08080 and ACMV_RS00025) or (ACMV_RS06430 and ACMV_RS08080 and ACMV_RS12480 and ACMV_RS10390 and ACMV_RS00025)
   KEGG R01177

17. (S)-3-Hydroxytetradecanoyl-CoA hydro-lyase, EC 4.2.1.17, 4.2.1.74
   (S)-3-Hydroxytetradecanoyl-CoA <-> H2O + (2E)-Tetradecenoyl-CoA  (cytosol)
   Genes: ACMV_RS01375 and ACMV_RS18200 and ACMV_RS15320 and ACMV_RS07415
   KEGG R04740

18. (S)-Hydroxyhexanoyl-CoA hydro-lyase, EC 4.2.1.-, 4.2.1.17, 4.2.1.74
   (S)-Hydroxyhexanoyl-CoA -> H2O + (2E)-Hexenoyl-CoA  (cytosol)
   KEGG R04749